EMBL GEMs Rhodopseudomonas palustris CGA009: Citric Acid Cycle
Organism: Rhodopseudomonas palustris CGA009
11 reactions and 11 genes.
The model file names no subsystems; reactions are grouped by the subsystem or pathway that their identifiers have in BiGG, VMH, KEGG or MetaCyc, so a group may be only a fragment of its pathway.

1. Oxoglutarate dehydrogenase (dihydrolipoamide S-succinyltransferase) (AKGDb), EC 2.3.1.61
   Coenzyme A + S Succinyldihydrolipoamide → Succinyl-CoA + Dihydrolipoamide  (cytosol)
   Genes: odhB [WP_011155756_1]

2. Succinyl-CoA synthetase (ADP-forming) (SUCOAS), EC 6.2.1.5
   ATP + Coenzyme A + Succinate ⇌ ADP + Phosphate + Succinyl-CoA  (cytosol)
   Genes: sucD [WP_011155758_1] and sucC [WP_011155759_1]

3. Fumarase (FUM), EC 4.2.1.2
   Fumarate + H2O ⇌ L-Malate  (cytosol)
   Genes: fumC [WP_011156892_1] or I8G32_RS19970 [WP_011159412_1] or fumC [WP_042441648_1]

4. Malate dehydrogenase (MDH), EC 1.1.1.37
   L-Malate + Nicotinamide adenine dinucleotide ⇌ H+ + Nicotinamide adenine dinucleotide - reduced + Oxaloacetate  (cytosol)
   Genes: mdh [WP_011155760_1] or I8G32_RS19335 [WP_011159294_1]

5. Citrate synthase (CS), EC 2.3.3.3
   Acetyl-CoA + H2O + Oxaloacetate → Citrate + Coenzyme A + H+  (cytosol)
   Genes: gltA [WP_011158456_1]

6. Aconitase (ACONT), EC 4.2.1.3
   Citrate ⇌ Isocitrate  (cytosol)
   Genes: acnA [WP_011155770_1]

7. Aconitase (half-reaction B, Isocitrate hydro-lyase) (ACONTb), EC 4.2.1.3
   Cis-Aconitate + H2O ⇌ Isocitrate  (cytosol)
   Genes: acnA [WP_011155770_1]

8. Isocitrate dehydrogenase (NADP) (ICDHyr), EC 1.1.1.42
   Isocitrate + Nicotinamide adenine dinucleotide phosphate ⇌ 2-Oxoglutarate + CO2 + Nicotinamide adenine dinucleotide phosphate - reduced  (cytosol)
   Genes: I8G32_RS19740 [WP_011159372_1]

9. Aconitase (half-reaction A, Citrate hydro-lyase) (ACONTa), EC 4.2.1.3
   Citrate ⇌ Cis-Aconitate + H2O  (cytosol)
   Genes: acnA [WP_011155770_1]

10. Malate dehydrogenase (ubiquinone 8 as acceptor) (MDH2)
   L-Malate + Ubiquinone-8 → Oxaloacetate + Ubiquinol-8  (cytosol)
   Genes: mqo [WP_011156894_1]

11. Malate dehydrogenase (menaquinone 8 as acceptor) (MDH3)
   L-Malate + Menaquinone 8 → Menaquinol 8 + Oxaloacetate  (cytosol)
   Genes: mqo [WP_011156894_1]